One subsystem of AGORA2 Streptococcus mutans TCI 96, a genome-scale metabolic model of Streptococcus mutans TCI 96, version 2.01: 7 reactions and 15 genes.

reaction | equation | compartment | EC | gene rule | PMID
(2E,6E)-farnesyl-diphosphate diphosphate-lyase(alpha-farnesene-forming) | Farnesyl diphosphate <-> alpha-Farnesene + Diphosphate | cytosol | - | WP_019323571.1 or K5M_RS0103315 | -
Hydroxymethylglutaryl CoA reductase (ir) | 2 H+ + Hydroxymethylglutaryl-CoA + 2 NADH -> CoA + (R)-mevalonate + 2 NAD+ | cytosol | 1.1.1.88 | K5M_RS0104020 | -
Mevalonate Kinase (ATP) Cytosol | ATP + (R)-mevalonate -> (R)-5-phosphonatomevalonate(3-) + ADP + H+ | cytosol | - | (K5M_RS0100750 or WP_002284868.1) or (K5M_RS0107785 or WP_019323777.1) | -
Phosphomevalonate Kinase, Cytosol | (R)-5-phosphonatomevalonate(3-) + ATP -> (R)-5-Diphosphomevalonate + ADP | cytosol | - | WP_019323599.1 or K5M_RS0104000 | -
Diphosphomevalonate Decarboxylase, Cytosol | (R)-5-Diphosphomevalonate + ATP -> ADP + CO2 + Isopentenyl diphosphate + phosphate | cytosol | - | (WP_002277988.1 or K5M_RS0103995) or WP_019323598.1 | -
Isopentenyl-Diphosphate D-Isomerase | Isopentenyl diphosphate <-> Dimethylallyl diphosphate | cytosol | 5.3.3.2 | K5M_RS0104005 | -
Hydroxymethylglutaryl CoA synthase | CoA + H+ + Hydroxymethylglutaryl-CoA <-> Acetoacetyl-CoA + Acetyl-CoA + H2O | cytosol | 2.3.3.10 | K5M_RS0104025 or WP_002266471.1 | -

Subsystem: Squalene and cholesterol synthesis